workspaceWorkingMsiModel25Aug (franciscozorrilla/Chalmers-iGEM2018): Fatty acid biosynthesis (odd-chain)
Organism: an organism or community that the file does not name
29 reactions.

1. HMR_2227, EC 2.3.1.85
   m00184c + m02774c => m01597c + m02773c

2. HMR_2228, EC 2.3.1.85
   m02442c + m02773c => m00184c + m00898c + m01596c

3. HMR_2229, EC 2.3.1.85
   m00898c + m02039c + m02555c => m00796c + m02554c

4. HMR_2230, EC 2.3.1.85
   m00796c => m00062c + m02040c

5. HMR_2231, EC 2.3.1.85
   m00062c + m02039c + m02555c => m02554c + m02693c

6. HMR_2232, EC 2.3.1.85
   m02442c + m02693c => m00184c + m00876c + m01596c

7. HMR_2233, EC 2.3.1.85
   m00876c + m02039c + m02555c => m00781c + m02554c

8. HMR_2234, EC 2.3.1.85
   m00781c => m00047c + m02040c

9. HMR_2235, EC 2.3.1.85
   m00047c + m02039c + m02555c => m02106c + m02554c

10. HMR_2236, EC 2.3.1.85
   m02106c + m02442c => m00184c + m00888c + m01596c

11. HMR_2237, EC 2.3.1.85
   m00888c + m02039c + m02555c => m00791c + m02554c

12. HMR_2238, EC 2.3.1.85
   m00791c => m00055c + m02040c

13. HMR_2239, EC 2.3.1.85
   m00055c + m02039c + m02555c => m02554c + m02615c

14. HMR_2240, EC 2.3.1.85
   m02442c + m02615c => m00184c + m00910c + m01596c

15. HMR_2241, EC 2.3.1.85
   m00910c + m02039c + m02555c => m00805c + m02554c

16. HMR_2242, EC 2.3.1.85
   m00805c => m00070c + m02040c

17. HMR_2243, EC 2.3.1.85
   m00070c + m02039c + m02555c => m02554c + m03115c

18. HMR_2244, EC 2.3.1.85
   m02442c + m03115c => m00184c + m00908c + m01596c

19. HMR_2245, EC 2.3.1.85
   m00908c + m02039c + m02555c => m00803c + m02554c

20. HMR_2246, EC 2.3.1.85
   m00803c => m00068c + m02040c

21. HMR_2247, EC 2.3.1.85
   m00068c + m02039c + m02555c => m02554c + m03048c

22. HMR_2249, EC 2.3.1.85
   m02442c + m03048c => m00184c + m00896c + m01596c

23. HMR_2250, EC 2.3.1.85
   m00896c + m02039c + m02555c => m00794c + m02554c

24. HMR_2251, EC 2.3.1.85
   m00794c => m00060c + m02040c

25. HMR_2252, EC 2.3.1.85
   m00060c + m02039c + m02555c => m02554c + m02687c

26. HMR_2254, EC 2.3.1.85
   m02442c + m02687c => m00184c + m00874c + m01596c

27. HMR_2255, EC 2.3.1.85
   m00874c + m02039c + m02555c => m00779c + m02554c

28. HMR_2256, EC 2.3.1.85
   m00779c => m00045c + m02040c

29. HMR_2257, EC 2.3.1.85
   m00045c + m02039c + m02555c => m02099c + m02554c